kegg_model (ArnaudBelcour/kegg2bipartitegraph): Degradation of flavonoids
Organism: an organism or community that the file does not name
34 reactions and 22 genes.

reaction | equation | compartment | EC | gene rule | PMID
naringin rhamnohydrolase | Naringin + H2O -> Naringenin 7-O-beta-D-glucoside + beta-L-Rhamnose | cytosol | - | K05989 | -
naringenin 7-O-beta-D-glucoside glucohydrolase | Naringenin 7-O-beta-D-glucoside + H2O -> Naringenin + beta-D-Glucose | cytosol | - | K05349 or K05350 | -
R13074 | Naringenin -> 5,7,8-Trihydroxy-2-(4-hydroxyphenyl)-2,3-dihydro-4H-chromen-4-one | cytosol | - | K26179 or K26180 | -
R13075 | 5,7,8-Trihydroxy-2-(4-hydroxyphenyl)-2,3-dihydro-4H-chromen-4-one -> (2E,4E)-2,4-Dihydroxy-4-[6-(4-hydroxyphenyl)-2,4-dioxodihydro-2H-pyran-3(4H)-ylidene]but-2-enoate | cytosol | - | K26181 or K26182 | -
R13076 | (2E,4E)-2,4-Dihydroxy-4-[6-(4-hydroxyphenyl)-2,4-dioxodihydro-2H-pyran-3(4H)-ylidene]but-2-enoate + H2O -> 5-(4-Hydroxyphenyl)-3-oxovalero-delta-lactone + Oxaloacetate | cytosol | - | K26183 | -
R13077 | 5-(4-Hydroxyphenyl)-3-oxovalero-delta-lactone + H2O -> 5-Hydroxy-5-(4-hydroxyphenyl)-3-oxopentanoate | cytosol | - | K26184 | -
R13078 | 5-Hydroxy-5-(4-hydroxyphenyl)-3-oxopentanoate -> 4-Hydroxy-4-(4-hydroxyphenyl)-butan-2-one + CO2 | cytosol | - | K26185 | -
R13079 | 4-Hydroxy-4-(4-hydroxyphenyl)-butan-2-one -> 4-Hydroxycinnamoylmethane + H2O | cytosol | - | K26185 | -
R13073 | Naringenin + NADH + H+ -> Phloretin + NAD+ | cytosol | - | K26178 | -
phloretin acylhydrolase (phloroglucinol-forming) | Phloretin + H2O -> Phloretate + Phloroglucinol | cytosol | - | K22906 | -
R13053 | Puerarin -> Daidzein + 1,5-Anhydro-D-erythro-hex-1-en-3-ulose | cytosol | - | K26172 or K26173 or K26174 | -
R13054 | Daidzein + NADPH + H+ -> (R)-Dihydrodaidzein + NADP+ | cytosol | - | K26069 | -
R13060 | (R)-Dihydrodaidzein -> O-Desmethylangolensin | cytosol | - | - | -
R13055 | (R)-Dihydrodaidzein -> (S)-Dihydrodaidzein | cytosol | - | K26175 | -
R13056 | (S)-Dihydrodaidzein + NADPH + H+ -> (3S,4R)-Tetrahydrodaidzein + NADP+ | cytosol | - | K26070 | -
R13057 | (3S,4R)-Tetrahydrodaidzein -> Equol | cytosol | - | K26071 | -
daidzein 7-O-glucoside glucohydrolase | Daidzin + H2O -> Daidzein + beta-D-Glucose | cytosol | - | K05349 or K05350 | -
R13066 | Apigenin -> Naringenin | cytosol | - | K26176 | -
R13068 | Kaempferol -> Dihydrokaempferol | cytosol | - | K26176 | -
R13084 | Dihydrokaempferol -> Maesopsin | cytosol | - | K26177 | -
R13086 | Maesopsin -> 4-Hydroxyphenylacetate + Phloroglucinol | cytosol | - | - | -
R13069 | Luteolin -> Eriodictyol | cytosol | - | K26176 | -
R13072 | Eriodictyol + NADH + H+ -> 3-Hydroxyphloretin + NAD+ | cytosol | - | K26178 | -
3-hydroxyphloretin acylhydrolase (phloroglucinol-forming) | 3-Hydroxyphloretin + H2O -> 3,4-Dihydroxyphenylpropanoate + Phloroglucinol | cytosol | - | K22906 | -
rutin rhamnohydrolase | Rutin + H2O -> Isoquercitrin + beta-L-Rhamnose | cytosol | - | K05989 | -
quercetin 3-O-glucoside glucohydrolase | Isoquercitrin + H2O -> Quercetin + beta-D-Glucose | cytosol | - | K05349 or K05350 | -
R13067 | Quercetin -> Taxifolin | cytosol | - | K26176 | -
R13083 | Taxifolin -> Alphitonin | cytosol | - | K26177 | -
R13085 | Alphitonin + 2 H2O -> 3,4-Dihydroxyphenylacetate + Phloroglucinol + CO2 + 2 H+ | cytosol | - | - | -
genistein 7-O-beta-D-glucoside glucohydrolase | Genistin + H2O -> Genistein + beta-D-Glucose | cytosol | - | K05349 or K05350 | -
ATP:polyphenol, water phosphotransferase | Genistein + ATP + H2O -> Genistein 4'-O-phosphate + AMP + Orthophosphate | cytosol | - | K29106 | -
ATP:polyphenol, water phosphotransferase | Genistein + ATP + H2O -> Genistein 7-O-phosphate + AMP + Orthophosphate | cytosol | - | K29106 | -
R13061 | Genistein -> Dihydrogenistein | cytosol | - | - | -
R13062 | Dihydrogenistein -> 6'-Hydroxy-O-desmethylangolensin | cytosol | - | - | -

Genes: K05989, K26172, K26173, K26174, K26175, K26183, K26176, K05349, K05350, K29106, K26185, K26179, K26180, K22906, K26178, K26181, K26182, K26184, K26177, K26070, K26069, K26071